One subsystem of C_comes_ATCC27758 (cumbof/muODE), a genome-scale metabolic model of an organism or community that the file does not name: 11 reactions and 2 genes.

- 2-Oxoglutarate + L-Aspartate <=> L-Glutamate + Oxaloacetate in the cytosol. L-Aspartate:2-oxoglutarate aminotransferase (EC 2.6.1.1, 2.6.1.57, 2.6.1.27), encoded by NZ_DS499516_1_95 or NZ_DS499539_1_54. KEGG R00355; MetaNetX MNXR96079.
- 2-Oxoglutarate + L-Tryptophan <=> L-Glutamate + Indolepyruvate in the cytosol. L-Tryptophan:2-oxoglutarate aminotransferase (EC 2.6.1.1, 2.6.1.57, 2.6.1.27), encoded by NZ_DS499516_1_95 or NZ_DS499539_1_54. KEGG R00684; MetaNetX MNXR104947.
- 2-Oxoglutarate + L-Phenylalanine <=> L-Glutamate + Phenylpyruvate in the cytosol. L-Phenylalanine:2-oxoglutarate aminotransferase (EC 2.6.1.1, 2.6.1.57, 2.6.1.27), encoded by NZ_DS499516_1_95 or NZ_DS499539_1_54. MetaNetX MNXR102631.
- 2-Oxoglutarate + L-Tyrosine <=> L-Glutamate + p-hydroxyphenylpyruvate in the cytosol. L-Tyrosine:2-oxoglutarate aminotransferase (EC 2.6.1.1, 2.6.1.57, 2.6.1.27), encoded by NZ_DS499516_1_95 or NZ_DS499539_1_54. KEGG R00734; MetaNetX MNXR105000.
- 2-Oxoglutarate + L-Cysteine <=> L-Glutamate + Mercaptopyruvate in the cytosol. L-Cysteine:2-oxoglutarate aminotransferase (EC 2.6.1.1, 2.6.1.57, 2.6.1.27), encoded by NZ_DS499516_1_95 or NZ_DS499539_1_54. KEGG R00895, R00896; MetaNetX MNXR96990.
- 2-Oxoglutarate + L-Cysteate <=> L-Glutamate + 3-Sulfopyruvate in the cytosol. L-Cysteate:2-oxoglutarate aminotransferase (EC 2.6.1.1, 2.6.1.57, 2.6.1.27), encoded by NZ_DS499516_1_95 or NZ_DS499539_1_54. KEGG R02433; MetaNetX MNXR95161.
- 2-Oxoglutarate + 3-Sulfinoalanine <=> L-Glutamate + 3-Sulfinopyruvate in the cytosol. 3-Sulfino-L-alanine:2-oxoglutarate aminotransferase (EC 2.6.1.1, 2.6.1.57, 2.6.1.27), encoded by NZ_DS499516_1_95 or NZ_DS499539_1_54. KEGG R02619; MetaNetX MNXR107620.
- 2-Oxoglutarate + 5-Hydroxy-L-tryptophan <=> L-Glutamate + 5-Hydroxyindolepyruvate in the cytosol. 5-Hydroxy-L-tryptophan:2-oxoglutarate aminotransferase (EC 2.6.1.1, 2.6.1.57, 2.6.1.27), encoded by NZ_DS499516_1_95 or NZ_DS499539_1_54. MetaNetX MNXR107675.
- L-Glutamate + 4-methylthio 2-oxobutyrate <=> 2-Oxoglutarate + L-Methionine in the cytosol. 2-keto-4-methylthiobutyrate transamination (EC 2.6.1.1, 2.6.1.57, 2.6.1.27), encoded by NZ_DS499516_1_95 or NZ_DS499539_1_54. KEGG R07396; MetaNetX MNXR95923.
- 2-Oxoglutarate + (2S,4R)-2-amino-4-hydroxypentanedioate <=> L-Glutamate + (2R)-2-hydroxy-4-oxopentanedioate in the cytosol. L-erythro-4-Hydroxyglutamate:2-oxoglutarate aminotransferase (EC 2.6.1.1, 2.6.1.57, 2.6.1.27), encoded by NZ_DS499516_1_95 or NZ_DS499539_1_54.
- Oxaloacetate + Pretyrosine <=> L-Aspartate + Prephenate in the cytosol. L-arogenate:2-oxoglutarate aminotransferase (EC 2.6.1.1, 2.6.1.57, 2.6.1.27), encoded by NZ_DS499516_1_95 or NZ_DS499539_1_54. KEGG R01731; MetaNetX MNXR107146.

Genes: NZ_DS499516_1_95, NZ_DS499539_1_54

Subsystem: L-phenylalanine degradation II (anaerobic)